Lahtvee2016 - Automatically generated model for S. cerevisiae - ref2 (BioModels MODEL1511100019): Transport, mitochondrial
Organism: Saccharomyces cerevisiae
43 reactions.

1. ADP,ATP carrier protein 1 (r1178)
   ADP [cytosol] + ATP [mitochondria] + phosphate [cytosol] + H(+) [cytosol] + H2O [mitochondria] -> ADP [mitochondria] + ATP [cytosol] + phosphate [mitochondria] + H(+) [mitochondria] + H2O [cytosol]

2. Mitochondrial carnitine carrier (CRC1_OLD)
   carnitinium [mitochondria] + O-acetylcarnitine [cytosol] -> carnitinium [cytosol] + O-acetylcarnitine [mitochondria]

3. Mitochondrial dicarboxylate transporter (r1231)
   malate [cytosol] + phosphate [mitochondria] <-> malate [mitochondria] + phosphate [cytosol]

4. Tricarboxylate transport protein (r1183)
   malate [cytosol] + citrate [mitochondria] <-> malate [mitochondria] + citrate [cytosol]

5. Mitochondrial dicarboxylate transporter (r1217)
   succinate [mitochondria] + malate [cytosol] <-> succinate [cytosol] + malate [mitochondria]

6. Mitochondrial dicarboxylate transporter (r1232)
   succinate [cytosol] + phosphate [mitochondria] <-> succinate [mitochondria] + phosphate [cytosol]

7. Succinate/fumarate mitochondrial transporter (r1239)
   fumarate [mitochondria] + succinate [cytosol] -> fumarate [cytosol] + succinate [mitochondria]

8. Fumarate reductase (r0112), EC 1.3.1.6
   FADH2 [mitochondria] + fumarate [cytosol] -> FAD [mitochondria] + succinate [cytosol]

9. Tricarboxylate transport protein (r1182)
   isocitrate [mitochondria] + citrate [cytosol] <-> isocitrate [cytosol] + citrate [mitochondria]

10. Mitochondrial phosphate carrier protein (t0007)
   phosphate [cytosol] + H(+) [cytosol] <-> phosphate [mitochondria] + H(+) [mitochondria]

11. Mitochondrial oxaloacetate transport protein (t0008)
   oxaloacetate [cytosol] + H(+) [cytosol] -> oxaloacetate [mitochondria] + H(+) [mitochondria]

12. Mitochondrial ornithine carrier protein (ORT1_OLD)
   L-ornithine [cytosol] + H(+) [mitochondria] <-> L-ornithine [mitochondria] + H(+) [cytosol]

13. Transport of O2, mitochondrial (r1251)
   O2 [cytosol] <-> O2 [mitochondria]

14. Transport of CO2, mitochondrial (r1246)
   CO2 [cytosol] <-> CO2 [mitochondria]

15. Transport of ethanol, mitochondrial (r1247)
   ethanol [cytosol] <-> ethanol [mitochondria]

16. Transport of NH3, mitochondrial (r1250)
   NH3 [cytosol] <-> NH3 [mitochondria]

17. Transport of tetrahydrofolate, mitochondrial (r1240)
   tetrahydrofolate [mitochondria] <-> tetrahydrofolate [cytosol]

18. Transport of 5,10-methylenetetrahydrofolate, mitochondrial (r1174)
   5,10-methylenetetrahydrofolate [mitochondria] <-> 5,10-methylenetetrahydrofolate [cytosol]

19. Transport of L-serine, mitochondrial (r1236)
   L-serine [mitochondria] <-> L-serine [cytosol]

20. Transport of glycine, mitochondrial (r1194)
   glycine [mitochondria] <-> glycine [cytosol]

21. Transport of L-proline, mitochondrial (r1212)
   L-proline [mitochondria] <-> L-proline [cytosol]

22. Transport of acetate, mitochondrial (r1244)
   acetate [mitochondria] <-> acetate [cytosol]

23. Transport of O-acetylcarnitine, mitochondrial (U123__OLD)
   O-acetylcarnitine [cytosol] -> O-acetylcarnitine [mitochondria]

24. Transport of carnitine, mitochondrial (U124__OLD)
   carnitinium [mitochondria] -> carnitinium [cytosol]

25. Transport of L-threonine, mitochondrial (r1213)
   L-threonine [mitochondria] <-> L-threonine [cytosol]

26. Transport of 2-oxoadipate, mitochondrial (U129__OLD)
   2-oxoadipate [mitochondria] -> 2-oxoadipate [cytosol]

27. Transport of 2-isopropylmalate, mitochondrial (r1168)
   2-isopropylmalate [cytosol] <-> 2-isopropylmalate [mitochondria]

28. Transport of (R)-lactate, mitochondrial (U132__OLD)
   (R)-lactate [cytosol] + H(+) [cytosol] <-> (R)-lactate [mitochondria] + H(+) [mitochondria]

29. Transport of pyruvate, mitochondrial (U133__OLD)
   pyruvate [cytosol] + H(+) [cytosol] <-> pyruvate [mitochondria] + H(+) [mitochondria]

30. Transport of (R)-2-oxoisovalerate, mitochondrial (U136__OLD)
   (R)-3-methyl-2-oxobutanoate [cytosol] <-> (R)-3-methyl-2-oxobutanoate [mitochondria]

31. Transport of 3-methyl-2-oxobutanoate, mitochondrial (U137__OLD)
   (R)-3-methyl-2-oxobutanoate [cytosol] <-> (R)-3-methyl-2-oxobutanoate [mitochondria]

32. Transport of 3-methyl-2-oxopentanoate, mitochondrial (U137b__OLD)
   3-methyl-2-oxopentanoate [cytosol] <-> 3-methyl-2-oxopentanoate [mitochondria]

33. Transport of dihydrofolate, mitochondrial (r1186)
   dihydrofolate [cytosol] <-> dihydrofolate [mitochondria]

34. Acyl-[acyl-carrier-protein] transporter, mitochondrial (UAcyl_1_1_OLD)
   acetyl-[acp] [cytosol] <-> acetyl-[acp] [mitochondria]

35. Acyl-[acyl-carrier-protein] transporter, mitochondrial (UAcyl_2_1_OLD)
   butyryl-[acp] [cytosol] <-> butyryl-[acp] [mitochondria]

36. Acyl-[acyl-carrier-protein] transporter, mitochondrial (UAcyl_3_1_OLD)
   hexanoyl-[acp] [cytosol] <-> hexanoyl-[acp] [mitochondria]

37. Acyl-[acyl-carrier-protein] transporter, mitochondrial (UAcyl_4_1_OLD)
   octanoyl-[acp] [cytosol] <-> octanoyl-[acp] [mitochondria]

38. Acyl-[acyl-carrier-protein] transporter, mitochondrial (UAcyl_5_1_OLD)
   decanoyl-[acp] [cytosol] <-> decanoyl-[acp] [mitochondria]

39. Acyl-[acyl-carrier-protein] transporter, mitochondrial (UAcyl_6_1_OLD)
   dodecanoyl-[acp] [cytosol] <-> dodecanoyl-[acp] [mitochondria]

40. Acyl-[acyl-carrier-protein] transporter, mitochondrial (UAcyl_7_1_OLD)
   tetradecanoyl-[acp] [cytosol] <-> tetradecanoyl-[acp] [mitochondria]

41. Acyl-[acyl-carrier-protein] transporter, mitochondrial (UAcyl_8_1_OLD)
   hexadecanoyl-[acp] [cytosol] <-> hexadecanoyl-[acp] [mitochondria]

42. Acyl-[acyl-carrier-protein] transporter, mitochondrial (UAcyl_8_2_OLD)
   stearoyl-[acp] [mitochondria] <-> stearoyl-[acp] [cytosol]

43. Transport of H2O, mitochondrial (r1248)
   H2O [mitochondria] <-> H2O [cytosol]